Folate metabolism in Staphylococcus aureus subsp aureus 21264
Subsystem of AGORA2 Staphylococcus aureus subsp aureus 21264, a genome-scale metabolic model of Staphylococcus aureus subsp aureus 21264, version 2.01. It holds 24 reactions and 18 genes.

1. 4-amino-4-deoxychorismate synthase (ADCS), EC 2.6.1.85
   chorismate + L-glutamine -> 4-amino-4-deoxychorismate + L-glutamate  (cytosol)
   Genes: 904746.3.1488_21.peg or 904746.3.1489_22.peg

2. 4-aminobenzoate synthase (ADCL), EC 4.1.3.38
   4-amino-4-deoxychorismate -> 4-Aminobenzoate + H+ + Pyruvate  (cytosol)
   Genes: 904746.3.1490.peg

3. dihydropteroate synthase (DHPS), EC 2.5.1.15
   2-Amino-4-hydroxy-6-hydroxymethyl-7,8-dihydropteridine + 4-Aminobenzoate -> Dihydropteroate + H2O  (cytosol)
   Genes: SA21264_RS12015

4. dihydrofolate synthase (DHFS), EC 6.3.2.12
   ATP + Dihydropteroate + L-glutamate -> ADP + 7,8-Dihydrofolate + H+ + phosphate  (cytosol)
   Genes: 904746.3.803_11_19.peg

5. dihydrofolate reductase (DHFOR2), EC 1.5.1.3
   7,8-Dihydrofolate + NADP+ <-> Folate + NADPH  (cytosol)
   Genes: SA21264_RS11190

6. Dihydrofolate Reductase (DHFR), EC 1.5.1.3
   7,8-Dihydrofolate + H+ + NADPH <-> NADP+ + 5,6,7,8-Tetrahydrofolate  (cytosol)
   Genes: 904746.3.1385_12.peg

7. TetrahydrofolateL-glutamate gamma-ligase (ADP-forming) (FPGS_tm), EC 6.3.2.17
   ATP + L-glutamate + 5,6,7,8-Tetrahydrofolate -> ADP + H+ + phosphate + Tetrahydrofolyl-[Glu](2)  (cytosol)
   Genes: 904746.3.803_11_19.peg

8. Formate-Tetrahydrofolate Ligase (FTHFL), EC 6.3.2.17
   ATP + Formate + 5,6,7,8-Tetrahydrofolate -> 10-Formyltetrahydrofolate + ADP + phosphate  (cytosol)
   Genes: SA21264_RS08490

9. Folylpolyglutamate Synthetase (10Fthf) (FPGS7), EC 6.3.2.17
   10-Formyltetrahydrofolate + ATP + 4 L-glutamate -> 10-formyltetrahydrofolate-[Glu](5) + ADP + 3 H2O + H+ + phosphate  (cytosol)
   Genes: SA21264_RS08160 and SA21264_RS08160

10. Methenyltetrahydrofolate Cyclohydrolase (MTHFC), EC 3.5.4.9
   H2O + 5,10-Methenyltetrahydrofolate <-> 10-Formyltetrahydrofolate + H+  (cytosol)
   Genes: SA21264_RS08490 or (SA21264_RS16240 and SA21264_RS16240)

11. dihydropteroate synthase (FOLD3), EC 2.5.1.15
   2-Amino-4-hydroxy-6-hydroxymethyl-7,8-dihydropteridine diphosphate + 4-Aminobenzoate -> Dihydropteroate + Diphosphate  (cytosol)
   Genes: 904746.3.1540.peg

12. alkaline phosphatase (Dihydroneopterin) (AKP1), EC 3.1.3.1
   7,8-dihydroneopterin 3-triphosphate(4-) + 3 H2O -> Dihydroneopterin + 2 H+ + 3 phosphate  (cytosol)
   Genes: SA21264_RS06755

13. dihydroneopterin aldolase (DHNPA), EC 4.1.2.25
   Dihydroneopterin -> 2-Amino-4-hydroxy-6-hydroxymethyl-7,8-dihydropteridine + glycolaldehyde  (cytosol)
   Genes: 904746.3.1539_7.peg

14. 2-amino-4-hydroxy-6-hydroxymethyldihydropteridine diphosphokinase (HPPK), EC 2.7.6.3
   2-Amino-4-hydroxy-6-hydroxymethyl-7,8-dihydropteridine + ATP -> 2-Amino-4-hydroxy-6-hydroxymethyl-7,8-dihydropteridine diphosphate + AMP + H+  (cytosol)
   Genes: 904746.3.1538.peg

15. Meso-diaminopimelate D-dehydrogenase (DAPMDH), EC 1.4.1.16
   meso-2,6-Diaminoheptanedioate + H2O + NADP+ <-> H+ + L-2-Amino-6-oxopimelate + NADPH + Ammonium  (cytosol)
   Genes: 904746.3.2175.peg

16. Dihydroneopterin triphosphate pyrophosphatase (DNTPPA), EC 3.6.1.-
   7,8-dihydroneopterin 3-triphosphate(4-) + H2O -> Dihydroneopterin monophosphate + H+ + Diphosphate  (cytosol)

17. Dihydroneopterin monophosphate dephosphorylase (DNMPPA), EC 3.6.1.-
   Dihydroneopterin monophosphate + H2O -> Dihydroneopterin + phosphate  (cytosol)

18. 5-Formethyltetrahydrofolate Cyclo-Ligase (FTHFCL), EC 6.3.3.2
   5-formyltetrahydrofolate(2-) + ATP -> ADP + 5,10-Methenyltetrahydrofolate + phosphate  (cytosol)
   Genes: SA21264_RS07645

19. Methylenetetrahydrofolate Dehydrogenase (NADP) (MTHFD), EC 1.5.1.5
   5,10-Methylenetetrahydrofolate + NADP+ <-> 5,10-Methenyltetrahydrofolate + NADPH  (cytosol)
   Genes: SA21264_RS16240 and SA21264_RS16240

20. methylenetetrahydrofolate reductase NADPH2 (METFR), EC 1.5.1.20
   5-Methyltetrahydrofolate + NADP+ <-> 2 H+ + 5,10-Methylenetetrahydrofolate + NADPH  (cytosol)
   Genes: SA21264_RS15425

21. GTP 7, 8-8, 9-Dihydrolase (r0120), EC 3.5.4.16
   GTP + H2O -> Formamidopyrimidine nucleoside triphosphate  (cytosol)
   Genes: SA21264_RS14455

22. Formamidopyrimidine Nucleoside Triphosphate 7, 8-8, 9-Dihydrolase (r0775), EC 3.5.4.16
   Formamidopyrimidine nucleoside triphosphate + H2O -> 2,5-Diaminopyrimidine nucleoside triphosphate + Formate + H+  (cytosol)
   Genes: SA21264_RS14455

23. GTP 7, 8-8, 9-Dihydrolase (r0777), EC 3.5.4.16
   2,5-Diaminopyrimidine nucleoside triphosphate -> 2,5-Diamino-6-(5-triphosphoryl-3,4-trihydroxy-2-oxopentyl)- amino-4-oxopyrimidine  (cytosol)
   Genes: SA21264_RS14455

24. 2-Amino-4-Hydroxy-6- (Erythro-1, 2, 3-Trihydroxypropyl) Dihydropteridine Triphosphate 7, 8-8, 9-Dihydrolase (r0708), EC 3.5.4.16
   7,8-dihydroneopterin 3-triphosphate(4-) + H2O -> 2,5-Diamino-6-(5-triphosphoryl-3,4-trihydroxy-2-oxopentyl)- amino-4-oxopyrimidine  (cytosol)
   Genes: SA21264_RS14455

Genes: 904746.3.1490.peg, 904746.3.1488_21.peg, 904746.3.1489_22.peg, SA21264_RS06755, 904746.3.2175.peg, SA21264_RS11190, 904746.3.1385_12.peg, 904746.3.803_11_19.peg, 904746.3.1539_7.peg, SA21264_RS12015, 904746.3.1540.peg, SA21264_RS08160, SA21264_RS07645, SA21264_RS08490, 904746.3.1538.peg, SA21264_RS15425, SA21264_RS16240, SA21264_RS14455